# Biosynthesis of secondary metabolites - Megalobrama amblycephala (Wuchang bream) (part 1 of 3)
KEGG pathway mamb01110
Organism: Megalobrama amblycephala (Wuchang bream) (Eukaryotes > Animals > Fishes > Cypriniformes)
Derived from the reference map by orthology, which does not show that the pathway is active here.
Class: Pathway map

[Heme biosynthesis, animals and fungi, glycine => heme (module M00868, complete in this genome)]
1. Glycine <=> 5-Aminolevulinate. Succinyl-CoA + Glycine <=> 5-Aminolevulinate + CoA + CO2 (R00830, EC 2.3.1.37). Catalysed by 5-aminolevulinate synthase: alas1 (125256613), alas2 (125279371).
2. 5-Aminolevulinate <=> Porphobilinogen. 2 5-Aminolevulinate <=> Porphobilinogen + 2 H2O (R00036, EC 4.2.1.24). Catalysed by porphobilinogen synthase: alad (125267995).
3. Porphobilinogen <=> Hydroxymethylbilane. 4 Porphobilinogen + H2O <=> Hydroxymethylbilane + 4 Ammonia (R00084, EC 2.5.1.61). Catalysed by hydroxymethylbilane synthase: hmbsb (125248907), hmbsa (125266765).
4. Hydroxymethylbilane <=> Uroporphyrinogen III. Hydroxymethylbilane <=> Uroporphyrinogen III + H2O (R03165, EC 4.2.1.75). Catalysed by uroporphyrinogen-III synthase: uros (125255032).
5. Uroporphyrinogen III <=> Coproporphyrinogen III. Uroporphyrinogen III <=> Coproporphyrinogen III + 4 CO2 (R03197, EC 4.1.1.37). Catalysed by uroporphyrinogen decarboxylase: urod (125251682).
6. Coproporphyrinogen III <=> Protoporphyrinogen IX. Coproporphyrinogen III + Oxygen <=> Protoporphyrinogen IX + 2 CO2 + 2 H2O (R03220, EC 1.3.3.3). Catalysed by coproporphyrinogen III oxidase: cpox (125279286).
7. Protoporphyrinogen IX <=> Protoporphyrin. Protoporphyrinogen IX + 3 Oxygen <=> Protoporphyrin + 3 Hydrogen peroxide (R03222, EC 1.3.3.4). Catalysed by protoporphyrinogen/coproporphyrinogen III oxidase: ppox (125243701).
8. Protoporphyrin <=> Heme. Protoporphyrin + Fe2+ <=> Heme + 2 H+ (R00310, EC 4.98.1.1). Catalysed by protoporphyrin/coproporphyrin ferrochelatase: fech (125252762).

[C5 isoprenoid biosynthesis, mevalonate pathway (module M00095, complete in this genome)]
1. Acetyl-CoA <=> Acetoacetyl-CoA. 2 Acetyl-CoA <=> CoA + Acetoacetyl-CoA (R00238, EC 2.3.1.16, 2.3.1.9). Catalysed by acetyl-CoA C-acetyltransferase: acat1 (125262266), acat2 (125278072); acetyl-CoA acyltransferase 2: acaa2 (125279346); acetyl-CoA acyltransferase: hadhb (125278518); acetyl-CoA acyltransferase 1: acaa1 (125258122).
2. Acetoacetyl-CoA + Acetyl-CoA <=> (S)-3-Hydroxy-3-methylglutaryl-CoA. (S)-3-Hydroxy-3-methylglutaryl-CoA + CoA <=> Acetyl-CoA + H2O + Acetoacetyl-CoA (R01978, EC 2.3.3.10). Catalysed by hydroxymethylglutaryl-CoA synthase: hmgcs1 (125255966).
3. (S)-3-Hydroxy-3-methylglutaryl-CoA <=> (R)-Mevalonate. (R)-Mevalonate + CoA + 2 NADP+ <=> (S)-3-Hydroxy-3-methylglutaryl-CoA + 2 NADPH + 2 H+ (R02082, EC 1.1.1.34). Catalysed by hydroxymethylglutaryl-CoA reductase (NADPH): 125252378, hmgcrb (125252751), hmgcra (125267502).
4. (R)-Mevalonate <=> (R)-5-Phosphomevalonate. ATP + (R)-Mevalonate <=> ADP + (R)-5-Phosphomevalonate (R02245, EC 2.7.1.36). Catalysed by mevalonate kinase: mvk (125267207).
5. (R)-5-Phosphomevalonate <=> (R)-5-Diphosphomevalonate. ATP + (R)-5-Phosphomevalonate <=> ADP + (R)-5-Diphosphomevalonate (R03245, EC 2.7.4.2). Catalysed by phosphomevalonate kinase: pmvk (125243302).
6. (R)-5-Diphosphomevalonate <=> Isopentenyl diphosphate. ATP + (R)-5-Diphosphomevalonate <=> ADP + Orthophosphate + Isopentenyl diphosphate + CO2 (R01121, EC 4.1.1.33). Catalysed by diphosphomevalonate decarboxylase: mvda (125246736).
7. Isopentenyl diphosphate <=> Dimethylallyl diphosphate (R01123, EC 5.3.3.2). Catalysed by isopentenyl-diphosphate Delta-isomerase: idi1 (125258106).

[C10-C20 isoprenoid biosynthesis, non-plant eukaryotes (module M00367, complete in this genome)]
1. Dimethylallyl diphosphate + Isopentenyl diphosphate <=> Geranyl diphosphate. Dimethylallyl diphosphate + Isopentenyl diphosphate <=> Diphosphate + Geranyl diphosphate (R01658, EC 2.5.1.1). Catalysed by farnesyl diphosphate synthase: fdps (125242824); geranylgeranyl diphosphate synthase, type III: ggps1 (125276470).
2. Geranyl diphosphate + Isopentenyl diphosphate <=> trans,trans-Farnesyl diphosphate. Geranyl diphosphate + Isopentenyl diphosphate <=> Diphosphate + trans,trans-Farnesyl diphosphate (R02003, EC 2.5.1.10). Catalysed by farnesyl diphosphate synthase: fdps; geranylgeranyl diphosphate synthase, type III: ggps1.
3. trans,trans-Farnesyl diphosphate + Isopentenyl diphosphate <=> Geranylgeranyl diphosphate. trans,trans-Farnesyl diphosphate + Isopentenyl diphosphate <=> Diphosphate + Geranylgeranyl diphosphate (R02061, EC 2.5.1.29). Catalysed by geranylgeranyl diphosphate synthase, type III: ggps1.

[Ergocalciferol biosynthesis, FPP => ergosterol/ergocalciferol (module M00102, partly present)]
1. trans,trans-Farnesyl diphosphate <=> Presqualene diphosphate. 2 trans,trans-Farnesyl diphosphate <=> Diphosphate + Presqualene diphosphate (R00702, EC 2.5.1.21). Catalysed by farnesyl-diphosphate farnesyltransferase: fdft1 (125278587).
2. Presqualene diphosphate <=> Squalene. Presqualene diphosphate + NADPH + H+ <=> Diphosphate + Squalene + NADP+ (R02872, EC 2.5.1.21). Catalysed by farnesyl-diphosphate farnesyltransferase: fdft1.
3. Squalene <=> (S)-2,3-Epoxysqualene. Squalene + Oxygen + [Reduced NADPH---hemoprotein reductase] <=> (S)-2,3-Epoxysqualene + [Oxidized NADPH---hemoprotein reductase] + H2O (R02874, EC 1.14.14.17). Catalysed by squalene monooxygenase: sqlea (125243770), sqleb (125275704).
4. (S)-2,3-Epoxysqualene <=> Lanosterol (R03199, EC 5.4.99.7). Catalysed by lanosterol synthase: lss (125270564).
5. Lanosterol <=> 4,4-Dimethyl-5alpha-cholesta-8,14,24-trien-3beta-ol. Lanosterol + 3 [Reduced NADPH---hemoprotein reductase] + 3 Oxygen <=> 4,4-Dimethyl-5alpha-cholesta-8,14,24-trien-3beta-ol + Formate + 3 [Oxidized NADPH---hemoprotein reductase] + 4 H2O (R05640, EC 1.14.14.154). Catalysed by sterol 14alpha-demethylase: cyp51a1 (125276031).
6. 4,4-Dimethyl-5alpha-cholesta-8,14,24-trien-3beta-ol <=> 14-Demethyllanosterol. 14-Demethyllanosterol + NADP+ <=> 4,4-Dimethyl-5alpha-cholesta-8,14,24-trien-3beta-ol + NADPH + H+ (R05639, EC 1.3.1.70). Catalysed by Delta14-sterol reductase: tm7sf2 (125260960); Delta14-sterol reductase (lamin-B receptor): lbr (125278270).
7. 14-Demethyllanosterol <=> 4alpha-Methylzymosterol-4-carboxylate. 14-Demethyllanosterol + 6 Ferrocytochrome b5 + 3 Oxygen + 6 H+ <=> 4alpha-Methylzymosterol-4-carboxylate + 6 Ferricytochrome b5 + 4 H2O (R07509, EC 1.14.18.9). Catalysed by methylsterol monooxygenase: msmo1 (125272612).
8. 4alpha-Methylzymosterol-4-carboxylate <=> 3-Keto-4-methylzymosterol. 4alpha-Methylzymosterol-4-carboxylate + NADP+ <=> 3-Keto-4-methylzymosterol + NADPH + H+ + CO2 (R07494, EC 1.1.1.170). Catalysed by sterol-4alpha-carboxylate 3-dehydrogenase (decarboxylating): nsdhl (125259117).
9. 3-Keto-4-methylzymosterol <=> 4alpha-Methylzymosterol. 3-Keto-4-methylzymosterol + NADPH + H+ <=> 4alpha-Methylzymosterol + NADP+ (R07495, EC 1.1.1.270). Catalysed by 17beta-estradiol 17-dehydrogenase / 3beta-hydroxysteroid 3-dehydrogenase: hsd17b7 (125274024).
10. 4alpha-Methylzymosterol <=> 4alpha-Carboxy-5alpha-cholesta-8,24-dien-3beta-ol. 4alpha-Methylzymosterol + 6 Ferrocytochrome b5 + 3 Oxygen + 6 H+ <=> 4alpha-Carboxy-5alpha-cholesta-8,24-dien-3beta-ol + 6 Ferricytochrome b5 + 4 H2O (R12403, EC 1.14.18.9). Catalysed by methylsterol monooxygenase: msmo1.
11. 4alpha-Carboxy-5alpha-cholesta-8,24-dien-3beta-ol <=> Zymosterone. 4alpha-Carboxy-5alpha-cholesta-8,24-dien-3beta-ol + NADP+ <=> Zymosterone + NADPH + H+ + CO2 (R12404, EC 1.1.1.170). Catalysed by sterol-4alpha-carboxylate 3-dehydrogenase (decarboxylating): nsdhl.
12. Zymosterone <=> Zymosterol. Zymosterone + NADPH + H+ <=> Zymosterol + NADP+ (R12405, EC 1.1.1.270). Catalysed by 17beta-estradiol 17-dehydrogenase / 3beta-hydroxysteroid 3-dehydrogenase: hsd17b7.
13. Zymosterol <=> Fecosterol. Reaction R04427. No gene is listed for this step.
14. Fecosterol => Episterol. Reaction R07497. No gene is listed for this step.
15. Episterol <=> 5-Dehydroepisterol. Episterol + 2 Ferrocytochrome b5 + Oxygen + 2 H+ <=> 5-Dehydroepisterol + 2 Ferricytochrome b5 + 2 H2O (R07491, EC 1.14.19.20). Catalysed by Delta7-sterol 5-desaturase: sc5d (125252773).
16. 5-Dehydroepisterol <=> Ergosta-5,7,22,24(28)-tetraen-3beta-ol. Reaction R07506. No gene is listed for this step.
17. Ergosta-5,7,22,24(28)-tetraen-3beta-ol <=> Ergosterol. Reaction R05641. No gene is listed for this step.
18. Ergosterol => Vitamin D2. Ergosterol + hn <=> Vitamin D2 (R03677). Non-enzymatic.

[Photorespiration (module M00532, partly present)]
1. D-Ribulose 1,5-bisphosphate <=> 2-Phosphoglycolate + 3-Phospho-D-glycerate. Reaction R03140. No gene is listed for this step.
2. 2-Phosphoglycolate <=> Glycolate. 2-Phosphoglycolate + H2O <=> Glycolate + Orthophosphate (R01334, EC 3.1.3.18). Catalysed by phosphoglycolate phosphatase: pgp (125255736).
3. Glycolate + Oxygen <=> Glyoxylate + Hydrogen peroxide (R00475, EC 1.1.3.15). Catalysed by (S)-2-hydroxy-acid oxidase: hao1 (125269305), hao2 (125270540).
4. Hydrogen peroxide <=> Oxygen. 2 Hydrogen peroxide <=> Oxygen + 2 H2O (R00009, EC 1.11.1.6). Catalysed by catalase: cat (125247370).
5. From the product of step 3: Glyoxylate + L-Glutamate <=> 2-Oxoglutarate + Glycine. Glycine + 2-Oxoglutarate <=> Glyoxylate + L-Glutamate (R00372, EC 2.6.1.44). Catalysed by alanine-glyoxylate transaminase / (R)-3-amino-2-methylpropionate-pyruvate transaminase: agxt2 (125252092); alanine-glyoxylate transaminase / serine-glyoxylate transaminase / serine-pyruvate transaminase: agxtb (125250772), agxta (125273884).
- Alternative to step 5: Glyoxylate => Glycine. L-Alanine + Glyoxylate <=> Pyruvate + Glycine (R00369, EC 2.6.1.44). Catalysed by alanine-glyoxylate transaminase / (R)-3-amino-2-methylpropionate-pyruvate transaminase: agxt2; alanine-glyoxylate transaminase / serine-glyoxylate transaminase / serine-pyruvate transaminase: agxtb, agxta.
6. Glycine <=> L-Serine. 5,10-Methylenetetrahydrofolate + Glycine + H2O <=> Tetrahydrofolate + L-Serine (R00945, EC 2.1.2.1). Catalysed by glycine hydroxymethyltransferase: shmt1 (125269395), shmt2 (125273384).
7. L-Serine + Glyoxylate <=> Hydroxypyruvate + Glycine (R00588, EC 2.6.1.45). Catalysed by alanine-glyoxylate transaminase / serine-glyoxylate transaminase / serine-pyruvate transaminase: agxtb, agxta.
8. Hydroxypyruvate <=> D-Glycerate. D-Glycerate + NAD+ <=> Hydroxypyruvate + NADH + H+ (R01388, EC 1.1.1.81). Catalysed by glyoxylate/hydroxypyruvate reductase: grhpra (125258740), grhprb (125272601). Alternatively: D-Glycerate + NADP+ <=> Hydroxypyruvate + NADPH + H+ (R01392, EC 1.1.1.79, 1.1.1.81). Catalysed by glyoxylate/hydroxypyruvate reductase: grhpra, grhprb.
9. D-Glycerate <=> 3-Phospho-D-glycerate. Reaction R01514. No gene is listed for this step.
10. From the product of step 7: Glycine <=> Ammonia. Glycine + Tetrahydrofolate + NAD+ <=> 5,10-Methylenetetrahydrofolate + Ammonia + CO2 + NADH + H+ (R01221, EC 1.4.1.27). Catalysed by glycine cleavage system P protein (glycine dehydrogenase): gldc (125267579); dihydrolipoyl dehydrogenase: dldh (125247375); glycine cleavage system T protein (aminomethyltransferase): amt (125279885); glycine cleavage system H protein: gcsha (125253892), gcshb (125265384).

[Ornithine-ammonia cycle (module M00978, partly present)]
1. Ammonia <=> L-Glutamine. ATP + L-Glutamate + Ammonia <=> ADP + Orthophosphate + L-Glutamine (R00253, EC 6.3.1.2). Catalysed by glutamine synthetase: glula (125250860), 125253222, 125253223, glulb (125273848).
2. L-Glutamine <=> Carbamoyl phosphate. 2 ATP + L-Glutamine + HCO3- + H2O <=> 2 ADP + Orthophosphate + L-Glutamate + Carbamoyl phosphate (R00575, EC 6.3.5.5). Catalysed by carbamoyl-phosphate synthase / aspartate carbamoyltransferase / dihydroorotase: cad (125278356).
3. Carbamoyl phosphate <=> L-Citrulline. Carbamoyl phosphate + L-Ornithine <=> Orthophosphate + L-Citrulline (R01398, EC 2.1.3.3). Catalysed by ornithine carbamoyltransferase: otc (125270321).
4. L-Citrulline <=> N-(L-Arginino)succinate. ATP + L-Citrulline + L-Aspartate <=> AMP + Diphosphate + N-(L-Arginino)succinate (R01954, EC 6.3.4.5). Catalysed by argininosuccinate synthase: ass1 (125266243).
5. N-(L-Arginino)succinate <=> L-Arginine. N-(L-Arginino)succinate <=> Fumarate + L-Arginine (R01086, EC 4.3.2.1). Catalysed by argininosuccinate lyase: asl (125252479).
6. L-Arginine <=> CO2 + Ammonia. Reaction R13308. No gene is listed for this step.

[Glyoxylate cycle (module M00012, partly present)]
1. Acetyl-CoA + Oxaloacetate <=> Citrate. Citrate + CoA <=> Acetyl-CoA + H2O + Oxaloacetate (R00351, EC 2.3.3.1). Catalysed by citrate synthase: cs (125259551).
2. Citrate <=> cis-Aconitate. Citrate <=> cis-Aconitate + H2O (R01325, EC 4.2.1.3). Catalysed by aconitate hydratase: aco2 (125255328), aco1 (125265217).
3. cis-Aconitate <=> Isocitrate. Isocitrate <=> cis-Aconitate + H2O (R01900, EC 4.2.1.3). Catalysed by aconitate hydratase: aco2, aco1.
4. Isocitrate <=> Glyoxylate. Reaction R00479. No gene is listed for this step.
5. Acetyl-CoA + Glyoxylate => (S)-Malate. Reaction R00472 or R00473 then R10612. No gene is listed for this step.
6. (S)-Malate <=> Oxaloacetate. (S)-Malate + NAD+ <=> Oxaloacetate + NADH + H+ (R00342, EC 1.1.1.37). Catalysed by malate dehydrogenase: mdh1ab (125268777), mdh1aa (125271914); malate dehydrogenase: mdh2 (125262223).

[Further reactions]
- Obtusifoliol <=> 4alpha-Methyl-5alpha-ergosta-8,14,24(28)-trien-3beta-ol. Obtusifoliol + 3 [Reduced NADPH---hemoprotein reductase] + 3 Oxygen <=> 4alpha-Methyl-5alpha-ergosta-8,14,24(28)-trien-3beta-ol + Formate + 3 [Oxidized NADPH---hemoprotein reductase] + 4 H2O (R05731, EC 1.14.14.154). Catalysed by sterol 14alpha-demethylase: cyp51a1.
- 4alpha-Methyl-5alpha-ergosta-8,14,24(28)-trien-3beta-ol <=> 4alpha-Methylfecosterol. 4alpha-Methyl-5alpha-ergosta-8,14,24(28)-trien-3beta-ol + NADPH + H+ <=> 4alpha-Methylfecosterol + NADP+ (R07483, EC 1.3.1.70). Catalysed by Delta14-sterol reductase: tm7sf2.
- 4alpha-Methylfecosterol <=> 24-Methylenelophenol (R07484, EC 5.3.3.5). Catalysed by cholestenol Delta-isomerase: 125260525.
- Delta7-Avenasterol <=> 5-Dehydroavenasterol. Delta7-Avenasterol + 2 Ferrocytochrome b5 + Oxygen + 2 H+ <=> 5-Dehydroavenasterol + 2 Ferricytochrome b5 + 2 H2O (R07486, EC 1.14.19.20). Catalysed by Delta7-sterol 5-desaturase: sc5d.
- 5-Dehydroavenasterol <=> Isofucosterol (R07487, EC 1.3.1.21). Catalysed by 7-dehydrocholesterol reductase: dhcr7 (125265762).
- Isofucosterol <=> beta-Sitosterol. Isofucosterol + NADPH + H+ <=> beta-Sitosterol + NADP+ (R07488, EC 1.3.1.-). Catalysed by Delta24-sterol reductase: dhcr24 (125279115).
- 5-Dehydroepisterol <=> 24-Methylenecholesterol (R07492, EC 1.3.1.21). Catalysed by 7-dehydrocholesterol reductase: dhcr7.
- 24-Methylenecholesterol <=> Campesterol. 24-Methylenecholesterol + NADPH + H+ <=> Campesterol + NADP+ (R07493, EC 1.3.1.-). Catalysed by Delta24-sterol reductase: dhcr24.
- OPC8-CoA <=> trans-2-Enoyl-OPC8-CoA. OPC8-CoA + FAD <=> trans-2-Enoyl-OPC8-CoA + FADH2 (R07888, EC 1.3.3.6). Catalysed by acyl-CoA oxidase: acox3 (125265187), acox1 (125274241).
- 3-Oxo-OPC8-CoA <=> OPC6-CoA. OPC6-CoA + Acetyl-CoA <=> CoA + 3-Oxo-OPC8-CoA (R07891, EC 2.3.1.16). Catalysed by acetyl-CoA acyltransferase 1: acaa1.
- OPC6-CoA <=> trans-2-Enoyl-OPC6-CoA. OPC6-CoA + FAD <=> trans-2-Enoyl-OPC6-CoA + FADH2 (R07892, EC 1.3.3.6). Catalysed by acyl-CoA oxidase: acox3, acox1.
- 3-Oxo-OPC6-CoA <=> OPC4-CoA. OPC4-CoA + Acetyl-CoA <=> CoA + 3-Oxo-OPC6-CoA (R07895, EC 2.3.1.16). Catalysed by acetyl-CoA acyltransferase 1: acaa1.
- OPC4-CoA <=> trans-2-Enoyl-OPC4-CoA. OPC4-CoA + FAD <=> trans-2-Enoyl-OPC4-CoA + FADH2 (R07896, EC 1.3.3.6). Catalysed by acyl-CoA oxidase: acox3, acox1.
- 3-Oxo-OPC4-CoA <=> (+)-7-Isojasmonic acid CoA. (+)-7-Isojasmonic acid CoA + Acetyl-CoA <=> CoA + 3-Oxo-OPC4-CoA (R07899, EC 2.3.1.16). Catalysed by acetyl-CoA acyltransferase 1: acaa1.
- 3-Methyl-2-oxobutanoic acid <=> L-Valine. L-Valine + 2-Oxoglutarate <=> 3-Methyl-2-oxobutanoic acid + L-Glutamate (R01214, EC 2.6.1.42). Catalysed by branched-chain amino acid aminotransferase: bcat1 (125244734), bcat2 (125276271).
- (S)-3-Methyl-2-oxopentanoic acid <=> L-Isoleucine. L-Isoleucine + 2-Oxoglutarate <=> (S)-3-Methyl-2-oxopentanoic acid + L-Glutamate (R02199, EC 2.6.1.42). Catalysed by branched-chain amino acid aminotransferase: bcat1, bcat2.
- L-Histidinol phosphate <=> L-Histidinol. L-Histidinol phosphate + H2O <=> L-Histidinol + Orthophosphate (R03013, EC 3.1.3.15). Catalysed by histidinol-phosphatase: 125268328.
- L-Glutamate <=> L-Glutamyl-tRNA(Glu). tRNA(Glu) + L-Glutamate + ATP <=> L-Glutamyl-tRNA(Glu) + Diphosphate + AMP (R05578, EC 6.1.1.17). Catalysed by glutamyl-tRNA synthetase: ears2 (125263227); bifunctional glutamyl/prolyl-tRNA synthetase: eprs1 (125269388).
- alpha-D-Sedoheptulopyranose 7-phosphate <=> 2-epi-5-epi-Valiolone. alpha-D-Sedoheptulopyranose 7-phosphate <=> 2-epi-5-epi-Valiolone + Orthophosphate (R10937, EC 4.2.3.152). Catalysed by 2-epi-5-epi-valiolone synthase: eevs (125273457).
- Riboflavin <=> FMN. ATP + Riboflavin <=> ADP + FMN (R00549, EC 2.7.1.26). Catalysed by riboflavin kinase: rfk (125279830).
- FMN <=> FAD. ATP + FMN <=> Diphosphate + FAD (R00161, EC 2.7.7.2). Catalysed by FAD synthetase: flad1 (125243508).
- 4-Hydroxybenzoate + all-trans-Polyprenyl diphosphate <=> 4-Hydroxy-3-polyprenylbenzoate. all-trans-Polyprenyl diphosphate + 4-Hydroxybenzoate <=> 4-Hydroxy-3-polyprenylbenzoate + Diphosphate (R05000, EC 2.5.1.39). Catalysed by 4-hydroxybenzoate polyprenyltransferase: coq2 (125267581).
- 2-Methoxy-6-all-trans-polyprenyl-1,4-benzoquinol <=> 5-Methoxy-2-methyl-3-(all-trans-polyprenyl)benzene-1,4-diol. S-Adenosyl-L-methionine + 2-Methoxy-6-all-trans-polyprenyl-1,4-benzoquinol <=> S-Adenosyl-L-homocysteine + 5-Methoxy-2-methyl-3-(all-trans-polyprenyl)benzene-1,4-diol (R09737, EC 2.1.1.201). Catalysed by 2-methoxy-6-polyprenyl-1,4-benzoquinol methylase: coq5 (125267379).
- 5-Methoxy-2-methyl-3-(all-trans-polyprenyl)benzene-1,4-diol <=> 3-Demethylubiquinol. 5-Methoxy-2-methyl-3-(all-trans-polyprenyl)benzene-1,4-diol + Reduced acceptor + Oxygen <=> 3-Demethylubiquinol + Acceptor + H2O (R12067, EC 1.14.99.60). Catalysed by 3-demethoxyubiquinol 3-hydroxylase: coq7 (125274365).
- D-Fructose 6-phosphate <=> D-Mannose 6-phosphate. D-Mannose 6-phosphate <=> D-Fructose 6-phosphate (R00772, EC 5.3.1.8). Catalysed by mannose-6-phosphate isomerase: mpi (125248016).
- D-Mannose 6-phosphate <=> D-Mannose 1-phosphate (R01818, EC 5.4.2.8). Catalysed by phosphomannomutase: pmm1 (125262673), pmm2 (125272742).
- D-Mannose 1-phosphate <=> GDP-mannose. GTP + D-Mannose 1-phosphate <=> Diphosphate + GDP-mannose (R00885, EC 2.7.7.13). Catalysed by mannose-1-phosphate guanylyltransferase: gmppb (125253106), gmppaa (125270043), gmppab (125274304).
- L-Methionine <=> S-Adenosyl-L-methionine. Orthophosphate + Diphosphate + S-Adenosyl-L-methionine <=> ATP + L-Methionine + H2O (R00177, EC 2.5.1.6). Catalysed by S-adenosylmethionine synthetase: mat2b (125252433), mat2al (125255524), mat2aa (125256525), mat2ab (125267820), mat1a (125276613).
- L-Tryptophan <=> Tryptamine. L-Tryptophan <=> Tryptamine + CO2 (R00685, EC 4.1.1.105, 4.1.1.28). Catalysed by aromatic-L-amino-acid/L-tryptophan decarboxylase: ddc (125243991).
- Amylose <=> Starch (R02110, EC 2.4.1.18). Catalysed by 1,4-alpha-glucan branching enzyme: gbe1b (125249174), gbe1a (125260319).
- L-Aspartate <=> beta-Alanine. L-Aspartate <=> beta-Alanine + CO2 (R00489, EC 4.1.1.11, 4.1.1.15). Catalysed by glutamate decarboxylase: gad3 (125250567), gad2 (125258132), gad1a (125269799), gad1b (125274110); sulfinoalanine decarboxylase / aspartate 1-decarboxylase: csad (125259601).
- dTDP-glucose <=> dTDP-4-oxo-6-deoxy-D-glucose. dTDP-glucose <=> dTDP-4-oxo-6-deoxy-D-glucose + H2O (R06513, EC 4.2.1.46). Catalysed by dTDP-glucose 4,6-dehydratase: 125273410.
- Phenylpyruvate <=> L-Phenylalanine. L-Phenylalanine + 2-Oxoglutarate <=> Phenylpyruvate + L-Glutamate (R00694, EC 2.6.1.1, 2.6.1.5). Catalysed by tyrosine aminotransferase: tat (125254799); aspartate aminotransferase, cytoplasmic: got1 (125277228), got1l1 (125279495); aspartate aminotransferase, mitochondrial: got2a (125253837), got2b (125265077).
- 24-Methylenecholesterol <=> 24-epi-Campesterol. 24-Methylenecholesterol + NADPH + H+ <=> 24-epi-Campesterol + NADP+ (R11096, EC 1.3.1.-). Catalysed by Delta24-sterol reductase: dhcr24.
- trans,trans-Farnesyl diphosphate <=> ditrans,polycis-Polyprenyl diphosphate. trans,trans-Farnesyl diphosphate + n Isopentenyl diphosphate <=> ditrans,polycis-Polyprenyl diphosphate + n Diphosphate (R05556, EC 2.5.1.87). Catalysed by ditrans,polycis-polyprenyl diphosphate synthase: dhdds (125243779); dehydrodolichyl diphosphate syntase complex subunit NUS1: nus1 (125278407).
- trans,trans-Farnesyl diphosphate <=> all-trans-Decaprenyl diphosphate. trans,trans-Farnesyl diphosphate + 7 Isopentenyl diphosphate <=> all-trans-Decaprenyl diphosphate + 7 Diphosphate (R09249, EC 2.5.1.91). Catalysed by decaprenyl-diphosphate synthase subunit 1: pdss1 (125258308); decaprenyl-diphosphate synthase subunit 2: pdss2 (125277098).
- trans,trans-Farnesyl diphosphate <=> S-Farnesyl protein. trans,trans-Farnesyl diphosphate + Protein-cysteine <=> S-Farnesyl protein + Diphosphate (R09844, EC 2.5.1.58). Catalysed by protein farnesyltransferase subunit beta: fntb (125277963); protein farnesyltransferase/geranylgeranyltransferase type-1 subunit alpha: fnta (125266892).
- S-Farnesyl protein <=> Protein C-terminal S-farnesyl-L-cysteine. S-Farnesyl protein + H2O <=> Protein C-terminal S-farnesyl-L-cysteine + Peptide (R09845, EC 3.4.24.84). Catalysed by STE24 endopeptidase: zmpste24 (125268705); intramembrane prenyl-peptidase: 125252195, rce1a (125265457).
- Protein C-terminal S-farnesyl-L-cysteine <=> Protein C-terminal S-farnesyl-L-cysteine methyl ester. S-Adenosyl-L-methionine + Protein C-terminal S-farnesyl-L-cysteine <=> S-Adenosyl-L-homocysteine + Protein C-terminal S-farnesyl-L-cysteine methyl ester (R04496, EC 2.1.1.100). Catalysed by protein-S-isoprenylcysteine O-methyltransferase: icmt (125259798).
- Farnesylcysteine <=> 2-trans,6-trans-Farnesal. Farnesylcysteine + Oxygen + H2O <=> 2-trans,6-trans-Farnesal + L-Cysteine + Hydrogen peroxide (R09562, EC 1.8.3.5, 1.8.3.6). Catalysed by prenylcysteine oxidase / farnesylcysteine lyase: pcyox1 (125256584).
- Lanosterol <=> 4,4-Dimethyl-5alpha-cholesta-8,14,24-trien-3beta-ol. Lanosterol + 6 Reduced ferredoxin + 6 H+ + 3 Oxygen <=> 4,4-Dimethyl-5alpha-cholesta-8,14,24-trien-3beta-ol + Formate + 6 Oxidized ferredoxin + 4 H2O (R12323, EC 1.14.15.36). Catalysed by sterol 14alpha-demethylase: cyp51a1.
- Zymosterol <=> 5alpha-Cholest-8-en-3beta-ol. Zymosterol + NADPH + H+ <=> 5alpha-Cholest-8-en-3beta-ol + NADP+ (R07498, EC 1.3.1.72). Catalysed by Delta24-sterol reductase: dhcr24.
- Acyl-carrier protein + Malonyl-CoA <=> Malonyl-[acyl-carrier protein]. Malonyl-CoA + Acyl-carrier protein <=> CoA + Malonyl-[acyl-carrier protein] (R01626, EC 2.3.1.39). Catalysed by [acyl-carrier-protein] S-malonyltransferase: mcat (125245532).
- Acetyl-CoA + Oxaloacetate <=> Citrate. ATP + Citrate + CoA <=> ADP + Orthophosphate + Acetyl-CoA + Oxaloacetate (R00352, EC 2.3.3.8). Catalysed by ATP citrate (pro-S)-lyase: aclyb (125265715), aclya (125279648).
- Acetyl-CoA <=> Malonyl-CoA. ATP + Acetyl-CoA + HCO3- <=> ADP + Orthophosphate + Malonyl-CoA (R00742, EC 6.4.1.2). Catalysed by acetyl-CoA carboxylase / biotin carboxylase 2: acacb (125267209); acetyl-CoA carboxylase / biotin carboxylase 1: acaca (125267910).
- Acetaldehyde <=> Acetate. Acetaldehyde + NAD+ + H2O <=> Acetate + NADH + H+ (R00710, EC 1.2.1.3). Catalysed by aldehyde dehydrogenase (NAD+): aldh3a1 (125248925), aldh3a2a (125248926), aldh3a2b (125252141), 125267625, aldh16a1 (125276908); aldehyde dehydrogenase family 9 member A1: aldh9a1b (125250605), aldh9a1a.1 (125279352); aldehyde dehydrogenase family 7 member A1: aldh7a1 (125255441).
- Acetate <=> Acetyl-CoA. ATP + Acetate + CoA <=> AMP + Diphosphate + Acetyl-CoA (R00235, EC 6.2.1.1). Catalysed by acetyl-CoA synthetase: acss2l (125250371), acss2 (125259901), acss1 (125268815).
- Propanoyl-CoA + Acetyl-CoA <=> 2-Methylacetoacetyl-CoA. Propanoyl-CoA + Acetyl-CoA <=> CoA + 2-Methylacetoacetyl-CoA (R00927, EC 2.3.1.16). Catalysed by acetyl-CoA acyltransferase 2: acaa2; acetyl-CoA acyltransferase: hadhb; acetyl-CoA acyltransferase 1: acaa1.
- cis-beta-D-Glucosyl-2-hydroxycinnamate <=> cis-2-Hydroxycinnamate. cis-beta-D-Glucosyl-2-hydroxycinnamate + H2O <=> cis-2-Hydroxycinnamate + D-Glucose (R04998, EC 3.2.1.21). Catalysed by beta-glucosidase: gba3 (125265672).
- Acetaldehyde <=> Acetate. Acetaldehyde + NADP+ + H2O <=> Acetate + NADPH + H+ (R00711, EC 1.2.1.5). Catalysed by aldehyde dehydrogenase (NAD(P)+): aldh3b4 (125267206), aldh3b1 (125270833).
- Very-long-chain acyl-CoA + Malonyl-CoA <=> Very-long-chain 3-oxoacyl-CoA. Very-long-chain acyl-CoA + Malonyl-CoA <=> Very-long-chain 3-oxoacyl-CoA + CO2 + CoA (R10825, EC 2.3.1.199). Catalysed by elongation of very long chain fatty acids protein 6: elovl6 (125259130), elovl6l (125276806); elongation of very long chain fatty acids protein 2: elovl2 (125258391); elongation of very long chain fatty acids protein 5: elovl5 (125277509); elongation of very long chain fatty acids protein 1: elovl1a (125251666), elovl1b (125276045); elongation of very long chain fatty acids protein 4: elovl4a (125243429), elovl8a (125251320), elovl4b (125259753), elovl8b (125279759); elongation of very long chain fatty acids protein 7: elovl7b (125262532), elovl7a (125279426).
- Malonyl-CoA <=> Dodecanoyl-[acyl-carrier protein]. Malonyl-CoA + Acetyl-CoA <=> Dodecanoyl-[acyl-carrier protein] (R11671). Catalysed by [acyl-carrier-protein] S-malonyltransferase: mcat.
- 4-Hydroxybenzoate + all-trans-Nonaprenyl diphosphate <=> 3-Nonaprenyl-4-hydroxybenzoate. all-trans-Nonaprenyl diphosphate + 4-Hydroxybenzoate <=> Diphosphate + 3-Nonaprenyl-4-hydroxybenzoate (R07273, EC 2.5.1.39). Catalysed by 4-hydroxybenzoate polyprenyltransferase: coq2.
- (9Z,12Z,15Z)-Octadecatrienoic acid <=> Stearidonic acid. (9Z,12Z,15Z)-Octadecatrienoic acid + Reduced acceptor + Oxygen <=> Stearidonic acid + Acceptor + 2 H2O (R07861, EC 1.14.19.-). Catalysed by acyl-CoA 6-desaturase (Delta-6 desaturase): fads2 (125246733).
- L-Aspartate <=> Oxaloacetate. L-Aspartate + 2-Oxoglutarate <=> Oxaloacetate + L-Glutamate (R00355, EC 2.6.1.1). Catalysed by aspartate aminotransferase, cytoplasmic: got1, got1l1; aspartate aminotransferase, mitochondrial: got2a, got2b.
- Pyruvate <=> Phosphoenolpyruvate. ATP + Pyruvate <=> ADP + Phosphoenolpyruvate (R00200, EC 2.7.1.40). Catalysed by pyruvate kinase: pklr (125243326), pkmb (125247199), pkma (125254745).
- Pyruvate <=> Acetyl-CoA. Pyruvate + CoA + NAD+ <=> Acetyl-CoA + CO2 + NADH + H+ (R00209, EC 1.2.1.104). Catalysed by pyruvate dehydrogenase E1 component subunit alpha: pdha1b (125257581), pdha1a (125266615); pyruvate dehydrogenase E1 component subunit beta: pdhb (125263611); dihydrolipoyl dehydrogenase: dldh; pyruvate dehydrogenase E2 component (dihydrolipoyllysine-residue acetyltransferase): dlat (125253482).
